One subsystem of AGORA 1.03 Mycobacterium fortuitum subsp. fortuitum DSM 46621, a genome-scale metabolic model of Mycobacterium fortuitum subsp. fortuitum DSM 46621: 9 reactions and 9 genes.

reaction | equation | compartment | EC | gene rule | PMID
8-amino-7-oxononanoate synthase | L-alanine + H+ + Pimeloyl-CoA <=> 8-Amino-7-oxononanoate + CO2 + CoA | cytosol | 2.3.1.47 | g.25575.CDS.659 | -
adenosylmethionine-8-amino-7-oxononanoate transaminase | 8-Amino-7-oxononanoate + S-Adenosyl-L-methionine <=> S-Adenosyl-4-methylthio-2-oxobutanoate + 7,8-Diaminononanoate | cytosol | 2.6.1.62 | 1214102.3.peg.4003 or 1214102.3.peg.632 | -
dethiobiotin synthase | ATP + CO2 + 7,8-Diaminononanoate => ADP + Dethiobiotin + 3 H+ + phosphate | cytosol | 6.3.3.3 | 1214102.3.peg.634 | -
Biotin synthase | S-Adenosyl-L-methionine + Dethiobiotin + Sulfur => Biotin + 5-Deoxyadenosine + H+ + L-methionine | cytosol | 2.8.1.6 | 1214102.3.peg.5601 | -
8-amino-7-oxononanoate synthase (pimeloyl-ACP) | L-alanine + H+ + Pimeloyl-ACP <=> 8-Amino-7-oxononanoate + acyl carrier protein + CO2 | cytosol | 2.3.1.47 | 1214102.3.peg.633 | -
Biotin sulfoxide reductase | d-biotin d-sulfoxide + H+ + NADH => Biotin + H2O + NAD+ | cytosol | - | g.25575.CDS.2694 | -
Biotin sulfoxide reductase | d-biotin d-sulfoxide + H+ + NADPH => Biotin + H2O + NADP+ | cytosol | 1.-.-.- | g.25575.CDS.2694 | -
biotin-carboxyl-carrier-protein:carbon-dioxide ligase (ADP-forming) | Holocarboxylase (biotin covalent bound to Lys residue of apoC) + ATP + Bicarbonate => ADP + Carboxybiotin-carboxyl-carrier protein + H+ + phosphate | cytosol | - | unknown genes and g.25575.CDS.1542 and g.25575.CDS.1542 | -
Biotinidase (Biotin) | Biocytin + H2O => Biotin + L-lysinium(1+) | cytosol | 3.5.1.12 | g.25575.CDS.2612 | -

Subsystem: Biotin metabolism